pyrimidine deoxyribonucleotide phosphorylation in an organism or community that the file does not name
Subsystem of L_lactis_3A (DriesClose/Validation-PaRMMoSaHN), a genome-scale metabolic model of an organism or community that the file does not name. It holds 15 reactions and 4 genes.

1. ATP:2'-deoxy-5-hydroxymethylcytidine-5'-diphosphate phosphotransferase (rxn00107_c0), EC 2.7.4.6
   ATP + 2'-Deoxy-5-hydroxymethylcytidine-5'-diphosphate <=> ADP + 2'-Deoxy-5-hydroxymethylcytidine-5'-triphosphate  (cytosol)
   Genes: EABAIN_11480

2. ATP:UDP phosphotransferase (rxn00117_c0), EC 2.7.4.6
   ATP + UDP <=> ADP + UTP  (cytosol)
   Genes: EABAIN_11480

3. ATP:GDP phosphotransferase (rxn00237_c0), EC 2.7.4.6
   ATP + GDP <=> ADP + GTP  (cytosol)
   Genes: EABAIN_11480

4. ATP:nucleoside-diphosphate phosphotransferase (rxn00238_c0), EC 2.7.4.6
   ATP + NDP <=> ADP + NTP  (cytosol)
   Genes: EABAIN_11480

5. ATP:CDP phosphotransferase (rxn00409_c0), EC 2.7.4.6
   ATP + CDP <=> ADP + CTP  (cytosol)
   Genes: EABAIN_11480

6. ATP:IDP phosphotransferase (rxn00515_c0), EC 2.7.4.6
   ATP + IDP <=> ADP + ITP  (cytosol)
   Genes: EABAIN_11480

7. ATP:dADP phosphotransferase (rxn00839_c0), EC 2.7.4.6
   ATP + dADP <=> ADP + dATP  (cytosol)
   Genes: EABAIN_11480

8. ATP:dGDP phosphotransferase (rxn01353_c0), EC 2.7.4.6
   ATP + dGDP <=> ADP + dGTP  (cytosol)
   Genes: EABAIN_11480

9. ATP:dTMP phosphotransferase (rxn01513_c0), EC 2.7.4.12, 2.7.4.13, 2.7.4.9
   H+ + ATP + dTMP <=> ADP + dTDP  (cytosol)
   Genes: EABAIN_02195 or EABAIN_10615

10. ATP:dTDP phosphotransferase (rxn01512_c0), EC 2.7.4.6
   ATP + dTDP <=> ADP + TTP  (cytosol)
   Genes: EABAIN_11480

11. ATP:dUMP phosphotransferase (rxn01517_c0), EC 2.7.4.12, 2.7.4.13, 2.7.4.9
   H+ + ATP + dUMP <=> ADP + dUDP  (cytosol)
   Genes: EABAIN_02195

12. ATP:dUDP phosphotransferase (rxn01678_c0), EC 2.7.4.6
   ATP + dUDP <=> ADP + dUTP  (cytosol)
   Genes: EABAIN_11480

13. ATP:dCDP phosphotransferase (rxn01673_c0), EC 2.7.4.6
   ATP + dCDP <=> ADP + dCTP  (cytosol)
   Genes: EABAIN_11480

14. ATP:dIDP phosphotransferase (rxn02517_c0), EC 2.7.4.6
   ATP + dIDP <=> ADP + dITP  (cytosol)
   Genes: EABAIN_11480

15. ATP:deoxynucleoside-phosphate phosphotransferase (rxn06630_c0), EC 2.7.4.25, 2.7.4.14, 2.7.4.13
   ATP + Deoxynucleoside phosphate <=> ADP + Deoxynucleoside diphosphate  (cytosol)
   Genes: EABAIN_09220

Genes: EABAIN_11480, EABAIN_02195, EABAIN_10615, EABAIN_09220